Cardiolipin Biosynthesis CL(i-13:0/a-17:0/a-17:0/i-14:0) (SMP0055971, PW056888)

Organism: Homo sapiens
Category: Disease

Description
Cardiolipin (CL) is an important component of the inner mitochondrial membrane where it constitutes about 20% of the total lipid composition. It is essential for the optimal function of numerous enzymes that are involved in mitochondrial energy metabolism. (Wikipedia) Cardiolipin biosynthesis occurs mainly in the mitochondria, but there also exists an alternative synthesis route for CDP-diacylglycerol that takes place in the endoplasmic reticulum. This second route may supplement this pathway. All membrane-localized enzymes are coloured dark green in the image. First, dihydroxyacetone phosphate (or glycerone phosphate) from glycolysis is used by the cytosolic enzyme glycerol-3-phosphate dehydrogenase [NAD(+)] to synthesize sn-glycerol 3-phosphate. Second, the mitochondrial outer membrane enzyme glycerol-3-phosphate acyltransferase esterifies an acyl-group to the sn-1 position of sn-glycerol 3-phosphate to form 1-acyl-sn-glycerol 3-phosphate (lysophosphatidic acid or LPA). Third, the enzyme 1-acyl-sn-glycerol-3-phosphate acyltransferase converts LPA into phosphatidic acid (PA or 1,2-diacyl-sn-glycerol 3-phosphate) by esterifying an acyl-group to the sn-2 position of the glycerol backbone. PA is then transferred to the inner mitochondrial membrane to continue cardiolipin synthesis. Fourth, magnesium-dependent phosphatidate cytidylyltransferase catalyzes the conversion of PA into CDP-diacylglycerol. Fifth, CDP-diacylglycerol--glycerol-3-phosphate 3-phosphatidyltransferase synthesizes phosphatidylglycerophosphate (PGP). Sixth, phosphatidylglycerophosphatase and protein-tyrosine phosphatase dephosphorylates PGP to form phosphatidylglycerol (PG). Last, cardiolipin synthase catalyzes the synthesis of cardiolipin by transferring a phosphatidyl group from a second CDP-diacylglycerol to PG. It requires a divalent metal cation cofactor. Newly synthesized cardiolipins undergo remodeling, a process carried out by the enzyme tafazzin. A mutated tafazzin gene disrupts this post-synthetic remodeling and causes Barth syndrome (BTHS), an X-linked human disease (PMID: 16973164). BTHS patients seem to lack acyl specificity and consequently, many potential cardiolipin species can exist (PMID: 16226238).

Steps
1. NADH + Dihydroxyacetone phosphate + Hydrogen Ion => NAD + Glycerol 3-phosphate; catalysed by Glycerol-3-phosphate dehydrogenase [NAD(+)], cytoplasmic (GPD1)
2. Isotridecanoyl-CoA + Glycerol 3-phosphate => Coenzyme A + LPA(i-13:0/0:0); catalysed by Glycerol-3-phosphate acyltransferase 1, mitochondrial (GPAM)
3. Anteisoheptadecanoyl-CoA + LPA(i-13:0/0:0) => Coenzyme A + PA(i-13:0/a-17:0); catalysed by 1-acyl-sn-glycerol-3-phosphate acyltransferase epsilon (AGPAT5)
4. Cytidine triphosphate + PA(i-13:0/a-17:0) => CDP-DG(i-13:0/a-17:0) + Pyrophosphate; catalysed by Phosphatidate cytidylyltransferase 2 (CDS2); EC 2.7.7.41
5. CDP-DG(i-13:0/a-17:0) + Glycerol 3-phosphate => Cytidine monophosphate + PGP(i-13:0/a-17:0); catalysed by CDP-diacylglycerol--glycerol-3-phosphate 3-phosphatidyltransferase, mitochondrial (PGS1); EC 2.7.8.5
6. Water + PGP(i-13:0/a-17:0) => PG(i-13:0/a-17:0) + Phosphate; catalysed by Phosphatidylglycerophosphatase and protein-tyrosine phosphatase 1 (PTPMT1)
7. CDP-DG(a-17:0/i-14:0) + PG(i-13:0/a-17:0) => Cytidine monophosphate + CL(i-13:0/a-17:0/a-17:0/i-14:0); catalysed by Cardiolipin synthase (CRLS1)

Linked pathways
Glycolysis via Dihydroxyacetone phosphate

Proteins
Phosphatidate cytidylyltransferase 2 (CDS2, O95674); Cardiolipin synthase (CRLS1, Q9UJA2); CDP-diacylglycerol--glycerol-3-phosphate 3-phosphatidyltransferase, mitochondrial (PGS1, Q32NB8); Glycerol-3-phosphate acyltransferase 1, mitochondrial (GPAM, Q9HCL2); Glycerol-3-phosphate dehydrogenase [NAD(+)], cytoplasmic (GPD1, P21695); Phosphatidylglycerophosphatase and protein-tyrosine phosphatase 1 (PTPMT1, Q8WUK0); 1-acyl-sn-glycerol-3-phosphate acyltransferase epsilon (AGPAT5, Q9NUQ2)

Metabolites
Anteisoheptadecanoyl-CoA; CDP-DG(a-17:0/i-14:0); CDP-DG(i-13:0/a-17:0); CL(i-13:0/a-17:0/a-17:0/i-14:0); Coenzyme A; Cytidine monophosphate; Cytidine triphosphate; Dihydroxyacetone phosphate; Glycerol 3-phosphate; Hydrogen Ion; Isotridecanoyl-CoA; LPA(i-13:0/0:0); NAD; NADH; PA(i-13:0/a-17:0); PG(i-13:0/a-17:0); PGP(i-13:0/a-17:0); Phosphate; Pyrophosphate; Water

References
PMID 16678169, PMID 21173190, PMID 22409430, PMID 18238778, PMID 16460752, PMID 24549054, PMID 7772607, PMID 14702039, PMID 17974005